Purine catabolism in Salmonella enterica subsp enterica serovar Enteritidis str CVM 81 2490
Subsystem of AGORA2 Salmonella enterica subsp enterica serovar Enteritidis str CVM 81 2490, a genome-scale metabolic model of Salmonella enterica subsp enterica serovar Enteritidis str CVM 81 2490, version 2.01. It holds 13 reactions and 13 genes.

- 5-amino-1-(5-phospho-D-ribosyl)imidazole-4-carboxylate + H+ => 5-amino-1-(5-phospho-D-ribosyl)imidazole + CO2 in the cytosol. 5aizc decarboxylase (EC 4.1.1.21), encoded by (SEEE2490_RS31650 and SEEE2490_RS31645) or SEEE2490_RS31645 or SEEE2490_RS31650. MetaNetX MNXR81638.
- Adenosine + H2O + H+ => Inosine + Ammonium in the cytosol. Adenosine Deaminase (EC 3.5.4.4), encoded by SEEE2490_RS27615. Rhea 24411; KEGG R01560; MetaNetX MNXR95432.
- Inosine + phosphate <=> Hypoxanthine + alpha-D-Ribose 1-phosphate in the cytosol. Purine-Nucleoside Phosphorylase (Inosine) (EC 2.4.2.1, 2.4.2.15), encoded by SEEE2490_RS39995 or SEEE2490_RS38070. Rhea 27649; KEGG R01863; MetaNetX MNXR103347.
- Deoxyinosine + phosphate <=> 2-Deoxy-D-ribose 1-phosphate + Hypoxanthine in the cytosol. Purine-Nucleoside Phosphorylase (Deoxyinosine) (EC 2.4.2.1, 2.4.2.4), encoded by SEEE2490_RS39995 or SEEE2490_RS38070. Rhea 27753; KEGG R02748; MetaNetX MNXR103348.
- 2-deoxyadenosine + phosphate <=> 2-Deoxy-D-ribose 1-phosphate + Adenine in the cytosol. Purine-Nucleoside Phosphorylase (Deoxyadenosine) (EC 2.4.2.1), encoded by SEEE2490_RS39995 or SEEE2490_RS38070. Rhea 27745; KEGG R02557; MetaNetX MNXR103344.
- Deoxyguanosine + phosphate <=> 2-Deoxy-D-ribose 1-phosphate + Guanine in the cytosol. Purine-Nucleoside Phosphorylase (Deoxyguanosine) (EC 2.4.2.1, 2.4.2.4), encoded by SEEE2490_RS39995 or SEEE2490_RS38070. Rhea 27741; KEGG R01969; MetaNetX MNXR103346.
- Guanosine + phosphate <=> Guanine + alpha-D-Ribose 1-phosphate in the cytosol. Purine-Nucleoside Phosphorylase (Guanosine) (EC 2.4.2.1, 2.4.2.15), encoded by SEEE2490_RS39995 or SEEE2490_RS38070. Rhea 13236; KEGG R02147; MetaNetX MNXR103345.
- Adenosine + H2O => Adenine + D-ribose in the cytosol. adenosine hydrolase (EC 3.2.2.8), encoded by SEEE2490_RS40380. MetaNetX MNXR68287.
- Allantoin + H2O => allantoate + H+ in the cytosol. allantoinase (EC 3.5.2.5), encoded by SEEE2490_RS31595. MetaNetX MNXR81659.
- H2O + IMP => Inosine + phosphate in the cytosol. 5-Nucleotidase (IMP) (EC 3.1.3.5, 3.1.3.99), encoded by SEEE2490_RS43640 or SEEE2490_RS40285 or SEEE2490_RS31455. Rhea 27721; KEGG R01126; MetaNetX MNXR102030.
- NAD+ + (-)-Ureidoglycolate => H+ + NADH + Oxalureate in the cytosol. ureidoglycolate dehydrogenase (EC 1.1.1.154), encoded by SEEE2490_RS31620. MetaNetX MNXR5296.
- NADP+ + (-)-Ureidoglycolate <=> H+ + NADPH + Oxalureate in the cytosol. (S)-urdglyc[c]:nad[c]P+ oxidoreductase (EC 1.1.1.154), encoded by SEEE2490_RS31620. MetaNetX MNXR6856.
- 5-Phospho-alpha-D-ribose 1-diphosphate + Xanthine => Diphosphate + Xanthosine 5-phosphate in the cytosol. xanthine phosphoribosyltransferase (EC 2.4.2.22, 2.4.2.8), encoded by SEEE2490_RS33660 or SEEE2490_RS30575. KEGG R02142; MetaNetX MNXR105243.